Lactobacillus paracasei subsp. paracasei Lpp229 (Tjmoutinho/Lactobacillus): Carbon fixation in photosynthetic organisms
Organism: Lacticaseibacillus paracasei subsp. paracasei Lpp229
3 reactions and 5 genes.
The model file names no subsystems; reactions are grouped by the subsystem or pathway that their identifiers have in BiGG, VMH, KEGG or MetaCyc, so a group may be only a fragment of its pathway.

1. Sedoheptulose 1,7-bisphosphate D-glyceraldehyde-3-phosphate-lyase, EC 4.1.2.-, 4.1.2.13
   Sedoheptulose 1,7-bisphosphate ⇌ Glycerone-phosphate + D-Erythrose4-phosphate  (cytosol)
   Genes: 1256197_._3_._peg_._2191 or 1256197_._3_._peg_._2550

2. Sedoheptulose 1,7-bisphosphate 1-phosphohydrolase, EC 3.1.3.11, 3.1.3.37
   H2O + Sedoheptulose 1,7-bisphosphate → Phosphate + Sedoheptulose7-phosphate  (cytosol)
   Genes: 1256197_._3_._peg_._747

3. D-fructose-6-phosphate D-erythrose-4-phosphate-lyase (adding phosphate; acetyl-phosphate-forming), EC 4.1.2.22
   Phosphate + D-fructose-6-phosphate → H2O + Acetylphosphate + D-Erythrose4-phosphate  (cytosol)
   Genes: 1256197_._3_._peg_._2247 or 1256197_._3_._peg_._2683

Genes: 1256197_._3_._peg_._2191, 1256197_._3_._peg_._2550, 1256197_._3_._peg_._747, 1256197_._3_._peg_._2247, 1256197_._3_._peg_._2683